AGORA2 Moraxella catarrhalis 7169: Glutamate metabolism
Organism: Moraxella catarrhalis 7169
8 reactions and 8 genes.
Reactions are grouped by the subsystem they have in other AGORA2 strains.

reaction | equation | compartment | EC | gene rule | PMID
D-Glutamate hydro-lyase (cyclizing) | D-Glutamate <-> 5-Oxo-D-proline + H2O | cytoplasm | - | E9G_RS05605 | -
glutamate racemase | D-Glutamate <-> L-glutamate | cytoplasm | 5.1.1.3 | 857581.3.500.peg | -
L-Alanine Transaminase | 2-Oxoglutarate + L-alanine <-> L-glutamate + Pyruvate | cytoplasm | 2.6.1.2 | 857581.3.1441.peg | -
ATP:L-glutamate 1-phosphotransferase | ATP + L-glutamate + H+ <-> ADP + L-Glutamyl 1-phosphate | cytoplasm | - | E9G_RS06155 or WP_003659881.1 | -
Glutamine Synthetase | ATP + L-glutamate + Ammonium -> ADP + L-glutamine + H+ + phosphate | cytoplasm | 6.3.1.2 | 857581.3.1406_18.peg | -
glutamate dehydrogenase (NADP) | L-glutamate + H2O + NADP+ <-> 2-Oxoglutarate + H+ + NADPH + Ammonium | cytoplasm | 1.4.1.4 | 857581.3.747_8.peg | -
1-pyrroline-5-carboxylate dehydrogenase | 1-Pyrroline-5-carboxylate + 2 H2O + NAD+ -> L-glutamate + H+ + NADH | cytoplasm | 1.5.1.12 | E9G_RS05730 | -
1-pyrroline-5-carboxylate dehydrogenase | L-Glutamate 5-semialdehyde + H2O + NAD+ -> L-glutamate + 2 H+ + NADH | cytoplasm | 1.5.1.12 | E9G_RS05730 | -

Genes: 857581.3.1441.peg, E9G_RS06155, WP_003659881.1, 857581.3.1406_18.peg, 857581.3.747_8.peg, E9G_RS05605, 857581.3.500.peg, E9G_RS05730